Cardiolipin Biosynthesis CL(i-14:0/i-13:0/i-22:0/i-16:0) (SMP0062266, PW063218)

Organism: Homo sapiens
Category: Disease

Summary
Cardiolipin (CL) is an important component of the inner mitochondrial membrane where it constitutes about 20% of the total lipid composition. It is essential for the optimal function of numerous enzymes that are involved in mitochondrial energy metabolism. (Wikipedia) Cardiolipin biosynthesis occurs mainly in the mitochondria, but there also exists an alternative synthesis route for CDP-diacylglycerol that takes place in the endoplasmic reticulum. This second route may supplement this pathway. All membrane-localized enzymes are coloured dark green in the image. First, dihydroxyacetone phosphate (or glycerone phosphate) from glycolysis is used by the cytosolic enzyme glycerol-3-phosphate dehydrogenase [NAD(+)] to synthesize sn-glycerol 3-phosphate. Second, the mitochondrial outer membrane enzyme glycerol-3-phosphate acyltransferase esterifies an acyl-group to the sn-1 position of sn-glycerol 3-phosphate to form 1-acyl-sn-glycerol 3-phosphate (lysophosphatidic acid or LPA). Third, the enzyme 1-acyl-sn-glycerol-3-phosphate acyltransferase converts LPA into phosphatidic acid (PA or 1,2-diacyl-sn-glycerol 3-phosphate) by esterifying an acyl-group to the sn-2 position of the glycerol backbone. PA is then transferred to the inner mitochondrial membrane to continue cardiolipin synthesis. Fourth, magnesium-dependent phosphatidate cytidylyltransferase catalyzes the conversion of PA into CDP-diacylglycerol. Fifth, CDP-diacylglycerol--glycerol-3-phosphate 3-phosphatidyltransferase synthesizes phosphatidylglycerophosphate (PGP). Sixth, phosphatidylglycerophosphatase and protein-tyrosine phosphatase dephosphorylates PGP to form phosphatidylglycerol (PG). Last, cardiolipin synthase catalyzes the synthesis of cardiolipin by transferring a phosphatidyl group from a second CDP-diacylglycerol to PG. It requires a divalent metal cation cofactor. Newly synthesized cardiolipins undergo remodeling, a process carried out by the enzyme tafazzin. A mutated tafazzin gene disrupts this post-synthetic remodeling and causes Barth syndrome (BTHS), an X-linked human disease (PMID: 16973164). BTHS patients seem to lack acyl specificity and consequently, many potential cardiolipin species can exist (PMID: 16226238).

Steps
1. NADH + Dihydroxyacetone phosphate + Hydrogen Ion => NAD + Glycerol 3-phosphate; catalysed by Glycerol-3-phosphate dehydrogenase [NAD(+)], cytoplasmic (GPD1)
2. Isotetradecanoyl-CoA + Glycerol 3-phosphate => Coenzyme A + LPA(i-14:0/0:0); catalysed by Glycerol-3-phosphate acyltransferase 1, mitochondrial (GPAM)
3. LPA(i-14:0/0:0) + Isotridecanoyl-CoA => PA(i-14:0/i-13:0) + Coenzyme A; catalysed by 1-acyl-sn-glycerol-3-phosphate acyltransferase epsilon (AGPAT5)
4. PA(i-14:0/i-13:0) + Cytidine triphosphate => CDP-DG(i-14:0/i-13:0) + Pyrophosphate; catalysed by Phosphatidate cytidylyltransferase 2 (CDS2); EC 2.7.7.41
5. CDP-DG(i-14:0/i-13:0) + Glycerol 3-phosphate => Cytidine monophosphate + PGP(i-14:0/i-13:0); catalysed by CDP-diacylglycerol--glycerol-3-phosphate 3-phosphatidyltransferase, mitochondrial (PGS1); EC 2.7.8.5
6. Water + PGP(i-14:0/i-13:0) => PG(i-14:0/i-13:0) + Phosphate; catalysed by Phosphatidylglycerophosphatase and protein-tyrosine phosphatase 1 (PTPMT1)
7. CDP-DG(i-22:0/i-16:0) + PG(i-14:0/i-13:0) => Cytidine monophosphate + CL(i-14:0/i-13:0/i-22:0/i-16:0); catalysed by Cardiolipin synthase (CRLS1)

Linked pathways
Glycolysis via Dihydroxyacetone phosphate

Proteins
Phosphatidate cytidylyltransferase 2 (CDS2, O95674); Cardiolipin synthase (CRLS1, Q9UJA2); CDP-diacylglycerol--glycerol-3-phosphate 3-phosphatidyltransferase, mitochondrial (PGS1, Q32NB8); Glycerol-3-phosphate acyltransferase 1, mitochondrial (GPAM, Q9HCL2); Glycerol-3-phosphate dehydrogenase [NAD(+)], cytoplasmic (GPD1, P21695); Phosphatidylglycerophosphatase and protein-tyrosine phosphatase 1 (PTPMT1, Q8WUK0); 1-acyl-sn-glycerol-3-phosphate acyltransferase epsilon (AGPAT5, Q9NUQ2)

Metabolites
CDP-DG(i-14:0/i-13:0); CDP-DG(i-22:0/i-16:0); CL(i-14:0/i-13:0/i-22:0/i-16:0); Coenzyme A; Cytidine monophosphate; Cytidine triphosphate; Dihydroxyacetone phosphate; Glycerol 3-phosphate; Hydrogen Ion; Isotetradecanoyl-CoA; Isotridecanoyl-CoA; LPA(i-14:0/0:0); NAD; NADH; PA(i-14:0/i-13:0); PG(i-14:0/i-13:0); PGP(i-14:0/i-13:0); Phosphate; Pyrophosphate; Water

References
PMID 16678169, PMID 21173190, PMID 22409430, PMID 18238778, PMID 16460752, PMID 24549054, PMID 7772607, PMID 14702039, PMID 17974005